AGORA2 Escherichia coli KTE223: N-glycan degradation
Organism: Escherichia coli KTE223
7 reactions and 8 genes.

reaction | equation | compartment | EC | gene rule | PMID
ANANBGANANT: CMP-N-acetylneuraminate:alpha-N-acetylneuraminyl-2,3-beta-D-galactoside alpha-2,8-N-acetylneuraminyltransferase | CMP-N-acetyl-beta-neuraminate(2-) + alpha-N-acetylneuraminosyl-(2->3)-beta-D-galactosyl-(1->4)-beta-D-glucosylceramide(1-) ⇌ CMP + GD3 + proton | cytosol | - | WP_000347211.1 or A17K_RS18550 | -
ANANGAANT: CMP-N-acetylneuraminate:alpha-N-acetylneuraminyl-2,3-beta-D-galactoside alpha-2,8-N-acetylneuraminyltransferase | alpha-N-Acetylneuraminyl-2,3-beta-D-galactosyl-R + CMP-N-acetyl-beta-neuraminate(2-) ⇌ alpha-N-Acetylneuraminyl-2,8-alpha-N-acetylneuraminyl-2,3-beta-D- galactosyl-R + CMP + proton | cytosol | - | A17K_RS18550 or WP_000347211.1 | -
ANH: Acylneuraminyl hydrolase | N-acetylneuraminate + GT1b ⇌ GQ1 + Water | cytosol | - | WP_000871498.1 | -
ANMNLH: Acylneuraminyl hydrolase | N-acetylneuraminate + D-galactosyl-N-acylsphingosine + proton ⇌ N-Acetylneuraminyl-Galactosylceramide + Water | cytosol | - | WP_000871498.1 | -
BGALPPH: beta-L-galactose-1-phosphate phosphohydrolase | D-galactopyranose 1-phosphate + Water ⇌ L-Galactose + hydrogenphosphate | cytosol | - | WP_001298457.1 | -
GAGDGGCGH: D-Galactosyl-N-acetyl-D-galactosaminyl-(N-acetylneuraminyl)-D- galactosyl-D-glucosylceramide galactohydrolase | ganglioside GM1 + Water ⇌ N-Acetyl-D-galactosaminyl-1,4-beta-N-acetylneuraminyl-2,3-alpha-D- galactosyl-1,4-beta-D-glucosylceramide + D-Galactose | cytosol | - | WP_000177874.1 or A17K_RS18850 | -
GALGGT: UDP-alpha-D-galactose:D-galactosyl-(1->4)-beta-D-glucosyl-R 3-beta-galactosyltransferase | D-Galactosyl-1,4-beta-D-glucosyl-R + UDP-D-galactose(2-) ⇌ D-Galactosyl-1,3-beta-D-galactosyl-1,4-beta-D-glucosyl-R + proton + UDP | cytosol | - | A17K_RS19805 or WP_000139678.1 | -

Genes: WP_000347211.1, A17K_RS18550, WP_000871498.1, WP_001298457.1, WP_000177874.1, A17K_RS18850, A17K_RS19805, WP_000139678.1